Thiamine metabolism in Saccharomyces cerevisiae S288C
Subsystem of Results_151006_Aerobic_0.25_iMM904_NADcorrected_1127_FTHFLm_Rintala_Aerobic (tlawrence3/Tasmanian-Devil), a genome-scale metabolic model of Saccharomyces cerevisiae S288C. It holds 5 reactions.
The model file names no subsystems; reactions are grouped by the subsystem or pathway that their identifiers have in BiGG, VMH, KEGG or MetaCyc, so a group may be only a fragment of its pathway.

1. 4 amino 5 hydroxymethyl 2 methylpyrimidine synthetase
   5 amino 1 5 phospho D ribosyl imidazole + 2 H -> 4 Amino 5 hydroxymethyl 2 methylpyrimidine + Glycolaldehyde + Phosphate  (cytosol)

2. Thiamin phosphatase, EC 3.1.3.2
   H2O + Thiamin_monophosphate -> Phosphate + Thiamin  (cytosol)

3. Thiaminase, EC 3.5.99.2
   H2O + Thiamin -> 4 Amino 5 hydroxymethyl 2 methylpyrimidine + 4 Methyl 5 2 hydroxyethyl thiazole + H  (cytosol)

4. Thiazole phosphate synthesis  xylulose 5 phosphate   yeast specific
   O Acetyl L homoserine + L_Cysteine + Glycine + H + D Xylulose 5 phosphate -> 4_Aminobutanoate + 4 Methyl 5 2 phosphoethyl thiazole + Acetate + CO2 + 3 H2O + Ammonium + Pyruvate  (cytosol)

5. Thiazole phosphate synthesis  ribose 5 phosphate   yeast specifc
   O Acetyl L homoserine + L_Cysteine + Glycine + H + alpha D Ribose 5 phosphate -> 4_Aminobutanoate + 4 Methyl 5 2 phosphoethyl thiazole + Acetate + CO2 + 3 H2O + Ammonium + Pyruvate  (cytosol)